One subsystem of Lreu_CF48_3A (Lactobacillus_reuteri_MM41A_GEM), a genome-scale metabolic model of Limosilactobacillus reuteri: 13 reactions and 21 genes.
The model file names no subsystems; reactions are grouped by the subsystem or pathway that their identifiers have in BiGG, VMH, KEGG or MetaCyc, so a group may be only a fragment of its pathway.

1. 4-aminobutyrate transaminase, EC 2.6.1.19
   4-Aminobutanoate + 2-Oxoglutarate => L-Glutamate + Succinic semialdehyde  (cytosol)
   Genes: b2662_missing or HMPREF0534_RS05570
   Rhea 23352, 23353; KEGG R01648; MetaNetX MNXR95186

2. Acetylornithine transaminase, EC 2.6.1.11
   N2-Acetyl-L-ornithine + 2-Oxoglutarate <=> N-Acetyl-L-glutamate 5-semialdehyde + L-Glutamate  (cytosol)
   Genes: (b2662_missing or b1748_missing or b3359_missing or HMPREF0534_RS05570) or (HMPREF0534_RS05615 or HMPREF0534_RS02435)
   Rhea 18049, 18050; KEGG R02283; MetaNetX MNXR95388

3. Glutamate 5-kinase, EC 2.7.2.11
   ATP + L-Glutamate => ADP + L-Glutamate 5-phosphate  (cytosol)
   Genes: HMPREF0534_RS02590
   Rhea 14877, 14878; KEGG R00239; MetaNetX MNXR100277

4. Glutamate-5-semialdehyde dehydrogenase, EC 1.2.1.41
   L-Glutamate 5-phosphate + H+ + NADPH => L-Glutamate 5-semialdehyde + NADP+ + Phosphate  (cytosol)
   Genes: HMPREF0534_RS02595
   Rhea 19541, 19542; KEGG R03313; MetaNetX MNXR99896

5. L-glutamate 5-semialdehyde dehydratase (spontaneous)
   L-Glutamate 5-semialdehyde <=> 1-Pyrroline-5-carboxylate + H2O + H+  (cytosol)
   Rhea 28234, 28235; KEGG R03314; MetaNetX MNXR99897

6. Pyrroline-5-carboxylate reductase, EC 1.5.1.2
   1-Pyrroline-5-carboxylate + 2 H+ + NADPH => NADP+ + L-Proline  (cytosol)
   Genes: HMPREF0534_RS02600
   Rhea 14109, 14110; KEGG R01251; MetaNetX MNXR102302

7. Ornithine transaminase, EC 2.6.1.13
   2-Oxoglutarate + L Ornithine <=> L-Glutamate 5-semialdehyde + L-Glutamate  (cytosol)
   Genes: HMPREF0534_RS05570

8. Carbamoyl-phosphate synthase (glutamine-hydrolysing), EC 6.3.5.5
   2 ATP + L-Glutamine + H2O + Bicarbonate => 2 ADP + Carbamoyl phosphate + L-Glutamate + 2 H+ + Phosphate  (cytosol)
   Genes: ((HMPREF0534_RS01835 and HMPREF0534_RS01840) or (lp_0526_missing and lp_0527_missing)) or ((HMPREF0534_RS01835 and HMPREF0534_RS01840) or (HMPREF0534_RS06625 and HMPREF0534_RS06620))
   Rhea 18633, 18634; KEGG R00575; MetaNetX MNXR96485

9. Ornithine carbamoyltransferase, EC 2.1.3.3
   Carbamoyl phosphate + L Ornithine <=> L-Citrulline + H+ + Phosphate  (cytosol)
   Genes: b4254_missing or HMPREF0534_RS02170
   Rhea 19513, 19514; KEGG R01398; MetaNetX MNXR102137

10. Argininosuccinate synthase, EC 6.3.4.5
   L-Aspartate + ATP + L-Citrulline => AMP + N(omega)-(L-Arginino)succinate + H+ + Diphosphate  (cytosol)
   Genes: HMPREF0534_RS04745
   Rhea 10932, 10933; KEGG R01954; MetaNetX MNXR95949

11. Argininosuccinate lyase, EC 4.3.2.1
   N(omega)-(L-Arginino)succinate <=> L-Arginine + Fumarate  (cytosol)
   Genes: HMPREF0534_RS04740
   Rhea 24020, 24021; KEGG R01086; MetaNetX MNXR95948

12. arginine deiminase, EC 3.5.3.6
   L-Arginine + H2O => L-Citrulline + Ammonium  (cytosol)
   Genes: HMPREF0534_RS02080

13. Methylthioadenosine nucleosidase, EC 3.2.2.16, 3.2.2.9
   5-Methylthioadenosine + H2O => 5-Methylthio-D-ribose + Adenine  (cytosol)
   Genes: HMPREF0534_RS07150
   Rhea 13617, 13618; KEGG R01401; MetaNetX MNXR101744

Genes: b2662_missing, HMPREF0534_RS05570, b1748_missing, b3359_missing, HMPREF0534_RS05615, HMPREF0534_RS02435, HMPREF0534_RS02080, HMPREF0534_RS04740, HMPREF0534_RS04745, HMPREF0534_RS01835, HMPREF0534_RS01840, lp_0526_missing, lp_0527_missing, HMPREF0534_RS06625, HMPREF0534_RS06620, HMPREF0534_RS02595, HMPREF0534_RS02590, HMPREF0534_RS07150, b4254_missing, HMPREF0534_RS02170, HMPREF0534_RS02600

Subsystem: Arginine and proline metabolism